De Novo Triacylglycerol Biosynthesis TG(i-22:0/14:0/16:0) (SMP0107817, PW108858)

Organism: Rattus norvegicus
Category: Metabolic

Description:
A triglyceride (TG, triacylglycerol, TAG, or triacylglyceride) is an ester derived from glycerol and three fatty acids. Triglycerides are the main constituents of body fat in humans and other animals, as well as vegetable fat. They are also present in the blood to enable the bidirectional transference of adipose fat and blood glucose from the liver, and are a major component of human skin oils (Wikipedia). De novo biosynthesis of triglycerides is also known as the phosphatidic acid pathway, and it is mainly associated with the liver and adipose tissue. All membrane-localized enzymes are coloured dark green in the image. First, dihydroxyacetone phosphate (or glycerone phosphate) from glycolysis is used by the cytosolic enzyme glycerol-3-phosphate dehydrogenase [NAD(+)] to synthesize sn-glycerol 3-phosphate. Second, the mitochondrial outer membrane enzyme glycerol-3-phosphate acyltransferase esterifies an acyl-group to the sn-1 position of sn-glycerol 3-phosphate to form 1-acyl-sn-glycerol 3-phosphate (lysophosphatidic acid or LPA). The next three steps are localized to the endoplasmic reticulum membrane. The enzyme 1-acyl-sn-glycerol-3-phosphate acyltransferase converts LPA into phosphatidic acid (1,2-diacyl-sn-glycerol 3-phosphate) by esterifying an acyl-group to the sn-2 position of the glycerol backbone. Next, magnesium-dependent phosphatidate phosphatase catalyzes the conversion of phosphatidic acid into diacylglycerol. Last, the enzyme diacylglycerol O-acyltransferase synthesizes triacylglycerol from diacylglycerol and a fatty acyl-CoA.

Steps:
1. NADH + Dihydroxyacetone phosphate + Hydrogen Ion => NAD + Glycerol 3-phosphate; catalyst: Glycerol-3-phosphate dehydrogenase [NAD(+)], cytoplasmic (Gpd1l)
2. Isodocosanoyl-CoA + Glycerol 3-phosphate => Coenzyme A + LPA(i-22:0/0:0); catalyst: Glycerol-3-phosphate acyltransferase 2, mitochondrial (Gpat2)
3. Transport: LPA(i-22:0/0:0) [Mitochondrial Outer Membrane] => LPA(i-22:0/0:0) [Endoplasmic Reticulum Membrane]
4. LPA(i-22:0/0:0) + Tetradecanoyl-CoA => Coenzyme A + PA(i-22:0/14:0); catalyst: 1-acylglycerol-3-phosphate O-acyltransferase 1
5. PA(i-22:0/14:0) + Water => DG(i-22:0/14:0/0:0) + Phosphate; catalyst: Lipin 2
6. DG(i-22:0/14:0/0:0) + Palmityl-CoA => Coenzyme A + TG(i-22:0/14:0/16:0); catalyst: Diacylglycerol O-acyltransferase (Dgat1)

Linked pathways:
Glycolysis via Dihydroxyacetone phosphate

Proteins:
Glycerol-3-phosphate dehydrogenase [NAD(+)] (Gpd1l, D3ZAP9); Glycerol-3-phosphate acyltransferase 2, mitochondrial (Gpat2, D3ZI76); 1-acylglycerol-3-phosphate O-acyltransferase 1; Lipin 2; Diacylglycerol O-acyltransferase 1 (Dgat1, Q9ERM3)

Metabolites:
Coenzyme A; DG(i-22:0/14:0/0:0); Dihydroxyacetone phosphate; Glycerol 3-phosphate; Hydrogen Ion; Isodocosanoyl-CoA; LPA(i-22:0/0:0); NAD; NADH; PA(i-22:0/14:0); Palmityl-CoA; Phosphate; TG(i-22:0/14:0/16:0); Tetradecanoyl-CoA; Water